SRR9274899.asm1 (Gibbons-Lab/2021_microbiome_course_data): Reactions with no subsystem
Organism: an organism or community that the file does not name
44 reactions and 30 genes.

- NADH + Phenylacetaldehyde <-> NAD+ + Phenylethyl alcohol in the cytosol. Aryl alcohol dehydrogenase, no gene assigned.
- 3'-Phosphoadenylylselenate + Reduced thioredoxin -> 2 H+ + Adenosine 3',5'-bisphosphate + Selenite + Oxidized thioredoxin in the cytosol. Phosphoadenylyl selenate reductase  thioredoxin, encoded by k141_31_37 or k141_54_56.
- 5-amino-1-(5-phospho-D-ribosyl)imidazole + S-Adenosyl-L-methionine -> 4-Amino-2-methyl-5-phosphomethylpyrimidine + Carbon monoxide + 5'-Deoxyadenosine + Formate + H+ + L-Methionine in the cytosol. Phosphomethylpyrimidine synthase, encoded by k141_83_19.
- 4-Amino-2-methyl-5-phosphomethylpyrimidine + ATP -> 2-Methyl-4-amino-5-hydroxymethylpyrimidine diphosphate + ADP + H+ in the cytosol. 4-amino-5-hydroxymethyl-2-methylpyrimidine 5-phosphotransferase (ATP), no gene assigned.
- 0.000223 10-Formyltetrahydrofolate + 0.513689 L-Alanine + 0.000223 S-Adenosyl-L-methionine + 0.295792 L-Arginine + 0.241055 L-Asparagine + 0.241055 L-Aspartate + 54.1248 ATP + 0.005205 Calcium + 0.005205 Chloride + 0.000576 CoA + 0.0001 Co2+ + 0.133508 CTP + 0.000709 Copper + 0.09158 L-Cysteine + 0.026166 DATP + 0.027017 DCTP + 0.027017 DGTP + 0.026166 DTTP + 0.000223 FAD + 0.006715 Fe2+ + 0.007808 Iron (Fe3+) + 0.26316 L-Glutamine + 0.26316 L-Glutamate + 0.612638 Glycine + 0.215096 GTP + 48.6015 H2O + 0.094738 L-Histidine + 0.290529 L-Isoleucine + 0.195193 Potassium + 0.450531 L-Leucine + 0.343161 L-Lysine + 0.153686 L-Methionine + 0.008675 Magnesium + 0.000223 5,10-Methylenetetrahydrofolate + 0.000691 Manganese + 0.0001 Menaquinol 8 + 0.001831 NAD+ + 0.000447 NADP+ + 0.185265 L-Phenylalanine + 0.221055 L-Proline + 0.000223 Pyridoxal 5'-phosphate + 0.000223 Riboflavin C17H20N4O6 + 0.215792 L-Serine + 0.004338 Sulfate + 0.000223 5,6,7,8-Tetrahydrofolate + 0.000223 Thiamine diphosphate + 0.253687 L-Threonine + 0.056843 L-Tryptophan + 0.137896 L-Tyrosine + 0.1 Undecaprenyl-diphospho-N-acetylmuramoyl-(N-acetylglucosamine)-L-ala-D-glu-meso-2,6-diaminopimeloyl-D-ala-D-ala + 0.144104 UTP + 0.423162 L-Valine + 0.000341 Zinc -> 53.95 ADP + 53.95 H+ + 53.9457 Phosphate + 0.773903 Diphosphate in the cytosol. Biomass reaction, no gene assigned.
- Ethanol + Pyrroloquinoline-quinone -> Acetaldehyde + Reduced pyrroloquinoline-quinone in the periplasm. Alcohol dehydrogenase  forward rxn  ethanol   acetaldehyde, no gene assigned.
- Chorismate + Ammonia -> Anthranilate + H2O + Pyruvate in the cytosol. Anthranilate synthase (NH3), encoded by k141_104_65 and k141_104_66.
- 2 H+ + Pyruvate + Thiamine diphosphate -> 2-(alpha-Hydroxyethyl)thiamine diphosphate + CO2 in the cytosol. Pyruvate acetaldehydetransferase (decarboxylating), encoded by k141_96_70 and k141_96_71.
- 2-(alpha-Hydroxyethyl)thiamine diphosphate + 2-Oxobutanoate -> (S)-2-Aceto-2-hydroxybutanoate + H+ + Thiamine diphosphate in the cytosol. 2-aceto-2-hydroxybutanoate synthase, encoded by k141_96_70 and k141_96_71.
- 2-(alpha-Hydroxyethyl)thiamine diphosphate <-> Acetaldehyde + Thiamine diphosphate in the cytosol. PDC, no gene assigned.
- 2-(alpha-Hydroxyethyl)thiamine diphosphate + Pyruvate -> (S)-2-Acetolactate + H+ + Thiamine diphosphate in the cytosol. Acetolactate synthase, encoded by k141_96_70 and k141_96_71.
- 2 H+ + NADH + Ammonia + Pyruvate -> L-Alanine + H2O + NAD+ in the cytosol. L-alanine dehydrogenase, encoded by k141_41_41.
- L-Aspartate + H2O + O2 -> Hydrogen peroxide + H+ + Ammonia + Oxaloacetate in the cytosol. L-aspartate oxidase (deaminating; oxaloacetate), encoded by k141_69_128.
- ATP + Ammonia + UTP -> ADP + CTP + H+ + Phosphate in the cytosol. CTP synthase (NH3), encoded by k141_102_51.
- L-Cysteine + H+ + NADPH -> L-Alanine + Hydrogen sulfide + NADP+ in the cytosol. Cysteine lyase (nadph), encoded by k141_53_141.
- N2-Formyl-N1-(5-phospho-D-ribosyl)glycinamide + 2 H+ + 5,6,7,8-Tetrahydrofolate -> N1-(5-Phospho-D-ribosyl)glycinamide + H2O + 5,10-Methenyltetrahydrofolate in the cytosol. FGFT, encoded by k141_53_82 or k141_72_97.
- D-Galactose <-> Alpha D galactose in the cytosol. Aldose 1 epimerase, no gene assigned.
- Alpha D galactose + ATP -> ADP + Alpha-D-Galactose 1-phosphate + H+ in the cytosol. Galactokinase, encoded by k141_54_116.
- ATP + L-Glutamate + Ammonia -> ADP + L-Glutamine + Phosphate in the cytosol. Glutamine synthetase, encoded by k141_62_35 or k141_96_201.
- ATP + L-Glutamate + TRNA (Glu) -> AMP + L-Glutamyl-tRNA(Glu) + Diphosphate in the cytosol. Glutamyl tRNA synthetase, encoded by k141_80_16.
- H+ + Bicarbonate <-> Carbonic acid in the cytosol. Carboxylic acid dissociation, spontaneous (no gene).
- L-Histidinol + NAD+ -> 2 H+ + L-Histidinal + NADH in the cytosol. Histidinol dehydrogenase, encoded by k141_81_70.
- H2O + L-Histidinal + NAD+ -> H+ + L-Histidine + NADH in the cytosol. Histidinal dehydrogenase, encoded by k141_81_70.
- 2-C-methyl-D-erythritol 2,4-cyclodiphosphate + 2 Reduced ferredoxin + H+ -> 2 Oxidized ferredoxin + 1-hydroxy-2-methyl-2-(E)-butenyl 4-diphosphate + H2O in the cytosol. 2C-methyl-D-erythritol 2,4 cyclodiphosphate dehydratase (FRDX), encoded by k141_32_289.
- Hydrogen peroxide + H+ + NADH -> 2 H2O + NAD+ in the cytosol. NADH peroxidase (EC 1.11.1.1), encoded by k141_41_3 or (k141_69_5 and k141_69_6).
- H+ + NADH + O2 -> Hydrogen peroxide + NAD+ in the cytosol. NADH oxidase (EC 1.6.3.1, 1.6.3.3), encoded by k141_41_3.
- NAD+ + O-Phospho-4-hydroxy-L-threonine -> 2-Amino-3-oxo-4-phosphonooxybutyrate + H+ + NADH in the cytosol. Pyrodoxine-5-phosphate synthase a, encoded by k141_96_237.
- 2-Amino-3-oxo-4-phosphonooxybutyrate + H+ -> 3-Amino-2-oxopropyl phosphate + CO2 in the cytosol. Pyrodoxine-5-phosphate synthase b, no gene assigned.
- 3-Amino-2-oxopropyl phosphate + 1-deoxy-D-xylulose 5-phosphate <-> 2 H2O + H+ + Pyridoxine 5'-phosphate + Phosphate in the cytosol. Pyrodoxine-5-phosphate synthase c, encoded by k141_91_76.
- H2O + Phosphonate -> Hydrogen + Phosphate in the periplasm. Phosphonate hydrogenase (periplasm), encoded by k141_91_46.
- Farnesyl diphosphate + 4 Isopentenyl diphosphate -> All-trans-Heptaprenyl diphosphate + 4 Diphosphate in the cytosol. Prenyl transferase, encoded by k141_69_34.
- C'-(3-Indolyl)-glycerol 3-phosphate -> Glyceraldehyde 3-phosphate + Indole in the cytosol. Tryptophan synthase, encoded by k141_104_61 and k141_104_67.
- Indole + L-Serine <-> H2O + L-Tryptophan in the cytosol. Tryptophan synthase, encoded by k141_104_61 and k141_104_67.
- Indolepyruvate + L-Phenylalanine <-> Phenylpyruvate + L-Tryptophan in the cytosol. Aromatic amino acid aminotransferase phenylalanine, encoded by k141_32_12.
- 4-Methyl-2-oxopentanoate + L-Phenylalanine <-> L-Leucine + Phenylpyruvate in the cytosol. Aromatic amino acid aminotransferase phenylalanine, encoded by k141_32_12.
- 4-Methyl-2-oxopentanoate + L-Tryptophan <-> Indolepyruvate + L-Leucine in the cytosol. Aromatic amino acid aminotransferase tryptophan, encoded by k141_32_12.
- (S)-3-Methyl-2-oxopentanoate + L-Tryptophan <-> L-Isoleucine + Indolepyruvate in the cytosol. Aromatic amino acid aminotransferase tryptophan, encoded by k141_32_12.
- (S)-3-Methyl-2-oxopentanoate + L-Phenylalanine <-> L-Isoleucine + Phenylpyruvate in the cytosol. Aromatic amino acid aminotransferase phenylalanine, encoded by k141_32_12.
- (S)-3-Methyl-2-oxopentanoate + L-Tyrosine <-> 3-(4-Hydroxyphenyl)pyruvate + L-Isoleucine in the cytosol. Aromatic amino acid aminotransferase tyrosine, encoded by k141_32_12.
- 4-Methyl-2-oxopentanoate + L-Tyrosine <-> 3-(4-Hydroxyphenyl)pyruvate + L-Leucine in the cytosol. Aromatic amino acid aminotransferase tyrosine, encoded by k141_32_12.
- Phenylpyruvate + L-Tyrosine <-> 3-(4-Hydroxyphenyl)pyruvate + L-Phenylalanine in the cytosol. Aromatic amino acid aminotransferase tyrosine, encoded by k141_32_12.
- Indolepyruvate + L-Tyrosine <-> 3-(4-Hydroxyphenyl)pyruvate + L-Tryptophan in the cytosol. Aromatic amino acid aminotransferase tyrosine, encoded by k141_32_12.
- Glyoxylate + 2 H+ + NADH + Ammonia -> Glycine + H2O + NAD+ in the cytosol. Glycine oxidoreductase (NADH), encoded by k141_41_41.
- Glycine + H2O + O2 -> Glyoxylate + Hydrogen peroxide + H+ + Ammonia in the cytosol. Glycine oxidase, encoded by k141_83_20.